Reactions with no subsystem in Aliivibrio salmonicida (part 3 of 3)
Subsystem of Aliivibrio_salmonicida_A_NWS_MAG_00012_testmultiplegenomes (TheMEMOLab/SalmonMicrobialGenomeAtlas_SMGA), a genome-scale metabolic model of Aliivibrio salmonicida. It holds 269 reactions and 195 genes.

172. 3 Oxooctodecanoyl ACP malonyl acyl carrier protein C acyltransferase decarboxylating, EC 2.3.1.0
   Palmitoyl-ACP (n-C16:0ACP) + Malonyl-[acyl-carrier protein] => CO2 + ACP + 3ooctdecACP  (cytosol)
   Genes: Aliivibrio_salmonicida_A_NWS_MAG_00012__testmultiplegenomes.RAST.CDS.1956 or (Aliivibrio_salmonicida_A_NWS_MAG_00012__testmultiplegenomes.RAST.CDS.2593 or Aliivibrio_salmonicida_A_NWS_MAG_00012__testmultiplegenomes.RAST.CDS.607) or Aliivibrio_salmonicida_A_NWS_MAG_00012__testmultiplegenomes.RAST.CDS.2654 or Aliivibrio_salmonicida_A_NWS_MAG_00012__testmultiplegenomes.RAST.CDS.2006

173. 3 Hydroxyoctodecanoyl ACP NADP plus oxidoreductase, EC 1.1.1.0
   H+ + NADPH + 3ooctdecACP <=> NADP+ + 3hoctdecACP  (cytosol)
   Genes: Aliivibrio_salmonicida_A_NWS_MAG_00012__testmultiplegenomes.RAST.CDS.609

174. trans Octodec 2 enoyl ACP hydro lyase, EC 4.2.1.0
   3hoctdecACP <=> H2O + Trans-octadec-2-enoyl-[acyl-carrier protein]  (cytosol)
   Genes: Aliivibrio_salmonicida_A_NWS_MAG_00012__testmultiplegenomes.RAST.CDS.314

175. 3 hydroxyacyl acyl carrier protein dehydratase n C18 0, EC 4.2.1.61
   (R)-3-Hydroxyoctadecanoyl-[acyl-carrier protein] <=> H2O + Trans-octadec-2-enoyl-[acyl-carrier protein]  (cytosol)
   Genes: Aliivibrio_salmonicida_A_NWS_MAG_00012__testmultiplegenomes.RAST.CDS.314

176. aldehyde dehydrogenase glyoxylate NAD
   H2O + NAD+ + Glyoxylate <=> 2 H+ + NADH + Oxalate  (cytosol)
   Genes: Aliivibrio_salmonicida_A_NWS_MAG_00012__testmultiplegenomes.RAST.CDS.864

177. aldehyde dehydrogenase aminoacetaldehyde NAD
   H2O + NAD+ + Aminoacetaldehyde => 2 H+ + NADH + Glycine  (cytosol)
   Genes: Aliivibrio_salmonicida_A_NWS_MAG_00012__testmultiplegenomes.RAST.CDS.864

178. hydrogen ferredoxin oxidoreductase, EC 1.12.7.2, 1.12.99.-
   2 H+ + 2 Reduced ferredoxin <=> Hydrogen + 2 Oxidized ferredoxin  (cytosol)
   Genes: Aliivibrio_salmonicida_A_NWS_MAG_00012__testmultiplegenomes.RAST.CDS.2576 or Aliivibrio_salmonicida_A_NWS_MAG_00012__testmultiplegenomes.RAST.CDS.2165

179. Ferredoxin NADP plus oxidoreductase, EC 1.18.1.2
   H+ + NADP+ + Reduced ferredoxin => NADPH + Oxidized ferredoxin  (cytosol)
   Genes: Aliivibrio_salmonicida_A_NWS_MAG_00012__testmultiplegenomes.RAST.CDS.1524

180. protein dithiol NADP plus oxidoreductase, EC 1.8.1.8
   NADP+ + prodthl <=> H+ + NADPH + prodslfd  (cytosol)
   Genes: Aliivibrio_salmonicida_A_NWS_MAG_00012__testmultiplegenomes.RAST.CDS.2786

181. GcpE protein nuclear gene for chloroplast product, EC 1.17.4.3
   2-C-methyl-D-erythritol 2,4-cyclodiphosphate + prodthl => H2O + 1-hydroxy-2-methyl-2-(E)-butenyl 4-diphosphate + prodslfd  (cytosol)
   Genes: unknown gene

182. 3 hydroxyacyl acyl carrier protein dehydratase n C12 1, EC 4.2.1.61
   (R)-3-hydroxy-cis-dodec-5-enoyl-[acyl-carrier protein] <=> H2O + Trans-3-cis-5-dodecenoyl-[acyl-carrier protein]  (cytosol)
   Genes: Aliivibrio_salmonicida_A_NWS_MAG_00012__testmultiplegenomes.RAST.CDS.314

183. 3 hydroxyacyl acyl carrier protein dehydratase n C14 1, EC 4.2.1.61
   (R)-3-hydroxy-cis-myristol-7-eoyl-[acyl-carrier protein] <=> H2O + Trans-3-cis-7-myristoleoyl-[acyl-carrier protein]  (cytosol)
   Genes: Aliivibrio_salmonicida_A_NWS_MAG_00012__testmultiplegenomes.RAST.CDS.314

184. N Acetyl D glucosamineanhydrousN Acetylmuramyl tripeptide amidase periplasm
   H2O + N-Acetyl-D-glucosamine(anhydrous)N-Acetylmuramyl-tripeptide <=> L-alanine-D-glutamate-meso-2,6-diaminoheptanedioate + N-Acetyl-D-glucosamine(anhydrous)N-Acetylmuramic acid  (cytosol)
   Genes: Aliivibrio_salmonicida_A_NWS_MAG_00012__testmultiplegenomes.RAST.CDS.1328 or Aliivibrio_salmonicida_A_NWS_MAG_00012__testmultiplegenomes.RAST.CDS.2682

185. anhydrous N Acetylmuramyl tripeptide amidase
   H2O + 1,6-anhydrous-N-Acetylmuramyl-tripeptide <=> L-alanine-D-glutamate-meso-2,6-diaminoheptanedioate + 1,6-anhydrous-N-Acetylmuramate  (cytosol)
   Genes: Aliivibrio_salmonicida_A_NWS_MAG_00012__testmultiplegenomes.RAST.CDS.1328 or Aliivibrio_salmonicida_A_NWS_MAG_00012__testmultiplegenomes.RAST.CDS.2682

186. anhydrous N Acetylmuramyl tetrapeptide amidase
   H2O + 1,6-anhydrous-N-Acetylmuramyl-tetrapeptide <=> 1,6-anhydrous-N-Acetylmuramate + L-alanine-D-glutamate-meso-2,6-diaminoheptanedioate-D-alanine  (cytosol)
   Genes: Aliivibrio_salmonicida_A_NWS_MAG_00012__testmultiplegenomes.RAST.CDS.1328 or Aliivibrio_salmonicida_A_NWS_MAG_00012__testmultiplegenomes.RAST.CDS.2682

187. 1 6 anhydrous N Acetylmuramate kinase
   ATP + H2O + 1,6-anhydrous-N-Acetylmuramate => ADP + N-acetylmuramate 6-phosphate  (cytosol)
   Genes: Aliivibrio_salmonicida_A_NWS_MAG_00012__testmultiplegenomes.RAST.CDS.2310

188. Amylomaltase maltohexaose, EC 2.4.1.25
   Maltose + Maltohexaose <=> D-Glucose + Maltoheptaose  (cytosol)
   Genes: Aliivibrio_salmonicida_A_NWS_MAG_00012__testmultiplegenomes.RAST.CDS.1479

189. 4 amino 2 methyl 5 phosphomethylpyrimidine synthetase
   H2O + NAD+ + 5-amino-1-(5-phospho-D-ribosyl)imidazole <=> 4 H+ + NADH + 2 Formate + 4-Amino-2-methyl-5-phosphomethylpyrimidine  (cytosol)
   Genes: Aliivibrio_salmonicida_A_NWS_MAG_00012__testmultiplegenomes.RAST.CDS.569

190. P1 P5 bis5 adenosylpentaphosphate nucleotidohydrolase ATP forming, EC 3.6.1.61
   H2O + P1,P5-Bis(5'-adenosyl) pentaphosphate <=> ATP + ADP  (cytosol)
   Genes: Aliivibrio_salmonicida_A_NWS_MAG_00012__testmultiplegenomes.RAST.CDS.861

191. arsenate reductase
   H+ + 2 Reduced glutathione + Arsenate <=> H2O + Oxidized glutathione + Arsenite  (cytosol)
   Genes: Aliivibrio_salmonicida_A_NWS_MAG_00012__testmultiplegenomes.RAST.CDS.1106

192. Biotin sulfoxide reductase
   H+ + NADH + D-biotin d-sulfoxide => H2O + NAD+ + Biotin  (cytosol)
   Genes: Aliivibrio_salmonicida_A_NWS_MAG_00012__testmultiplegenomes.RAST.CDS.2455 or Aliivibrio_salmonicida_A_NWS_MAG_00012__testmultiplegenomes.RAST.CDS.2455 or Aliivibrio_salmonicida_A_NWS_MAG_00012__testmultiplegenomes.RAST.CDS.2455

193. CDP diacylglycerol synthetase n C12 0, EC 2.7.7.41
   CTP + 1,2-didodecanoyl-sn-glycerol 3-phosphate => H+ + Diphosphate + CDP-1,2-didodecanoylglycerol  (cytosol)
   Genes: Aliivibrio_salmonicida_A_NWS_MAG_00012__testmultiplegenomes.RAST.CDS.320

194. CDP diacylglycerol synthetase n C14 1, EC 2.7.7.41
   CTP + 1,2-ditetradec-7-enoyl-sn-glycerol 3-phosphate => H+ + Diphosphate + CDP-1,2-ditetradec-7-enoylglycerol  (cytosol)
   Genes: Aliivibrio_salmonicida_A_NWS_MAG_00012__testmultiplegenomes.RAST.CDS.320

195. CDP diacylglycerol synthetase n C16 0, EC 2.7.7.41
   CTP + 1,2-dihexadecanoyl-sn-glycerol 3-phosphate => H+ + Diphosphate + CDP-1,2-dihexadecanoylglycerol  (cytosol)
   Genes: Aliivibrio_salmonicida_A_NWS_MAG_00012__testmultiplegenomes.RAST.CDS.320

196. CDP diacylglycerol synthetase n C16 1, EC 2.7.7.41
   CTP + 1,2-dihexadec-9-enoyl-sn-glycerol 3-phosphate => H+ + Diphosphate + CDP-1,2-dihexadec-9-enoylglycerol  (cytosol)
   Genes: Aliivibrio_salmonicida_A_NWS_MAG_00012__testmultiplegenomes.RAST.CDS.320

197. CDP diacylglycerol synthetase n C18 0, EC 2.7.7.41
   CTP + 1,2-dioctadecanoyl-sn-glycerol 3-phosphate => H+ + Diphosphate + CDP-1,2-dioctadecanoylglycerol  (cytosol)
   Genes: Aliivibrio_salmonicida_A_NWS_MAG_00012__testmultiplegenomes.RAST.CDS.320

198. Phosphatidylserine syntase n C18 0, EC 2.7.8.8
   L-Serine + CDP-1,2-dioctadecanoylglycerol => 2 H+ + CMP + Phosphatidylserine (dioctadecanoyl, n-C18:0)  (cytosol)
   Genes: unknown gene

199. Phosphatidylserine decarboxylase n C18 0, EC 4.1.1.65
   2 H+ + Phosphatidylserine (dioctadecanoyl, n-C18:0) => CO2 + Phosphatidylethanolamine (dioctadecanoyl, n-C18:0)  (cytosol)
   Genes: Aliivibrio_salmonicida_A_NWS_MAG_00012__testmultiplegenomes.RAST.CDS.2677 or Aliivibrio_salmonicida_A_NWS_MAG_00012__testmultiplegenomes.RAST.CDS.2609

200. fatty acid CoA thioesterase tetradecenoate
   H2O + Tetradecenoyl-CoA;(2E)-Tetradecenoyl-CoA => 2 H+ + CoA + Tetradecenoate (n-C14:1)  (cytosol)
   Genes: Aliivibrio_salmonicida_A_NWS_MAG_00012__testmultiplegenomes.RAST.CDS.1114

201. enterobactin FeIII binding spontaneous
   Enterochelin + Iron (Fe3+) => Fe-enterobactin  (extracellular space)
   Genes: unknown gene

202. Gp4G hydrolase
   H2O + gppppg <=> 2 GDP  (cytosol)
   Genes: Aliivibrio_salmonicida_A_NWS_MAG_00012__testmultiplegenomes.RAST.CDS.861

203. LPS heptose kinase I LPS core synthesis
   ATP + Heptosyl-heptosyl-kdo2-lipidA => 4 H+ + ADP + Phospho-heptosyl-heptosyl-kdo2-lipidA  (cytosol)
   Genes: unknown gene

204. heptosyltransferase III LPS core synthesis
   ADP-L-glycero-D-manno-heptose + Phospho-heptosyl-heptosyl-kdo2-lipidA => ADP + Heptosyl-phospho-heptosyl-heptosyl-kdo2-lipidA  (cytosol)
   Genes: unknown gene

205. LPS heptose kinase II LPS core synthesis
   ATP + Heptosyl-phospho-heptosyl-heptosyl-kdo2-lipidA => H+ + ADP + Phospho-heptosyl-phospho-heptosyl-heptosyl-kdo2-lipidA  (cytosol)
   Genes: unknown gene

206. 3 deoxy D manno octulosonic acid transferase III LPS core biosynthesis
   CMP-3-deoxy-D-manno-octulosonate + Phospho-heptosyl-phospho-heptosyl-heptosyl-kdo2-lipidA => H+ + CMP + Kdo-phospho-heptosyl-phospho-heptosyl-heptosyl-kdo2-lipidA  (cytosol)
   Genes: unknown gene

207. rhamnosyltransferase I LPS core biosynthesis
   4 H+ + DTDP-L-rhamnose + Kdo-phospho-heptosyl-phospho-heptosyl-heptosyl-kdo2-lipidA => DTDP + Inner core oligosaccharide lipid A (E coli)  (cytosol)
   Genes: unknown gene

208. glucosyltransferase I LPS core synthesis
   UDPglucose + Inner core oligosaccharide lipid A (E coli) => 4 H+ + UDP + Glucosyl-inner core oligosaccharide lipid A  (cytosol)
   Genes: unknown gene

209. galactosyltransferase I LPS core synthesis
   UDPglucose + Glucosyl-inner core oligosaccharide lipid A => UDP + Galactosyl-glucosyl-inner core oligosaccharide lipid A  (cytosol)
   Genes: unknown gene

210. glucosyltransferase II LPS core synthesis
   UDPglucose + Galactosyl-glucosyl-inner core oligosaccharide lipid A => UDP + Glucosyl-galactosyl-glucosyl-inner core oligosaccharide lipid A  (cytosol)
   Genes: unknown gene

211. glucosyltransferase III LPS core synthesis
   UDPglucose + Glucosyl-galactosyl-glucosyl-inner core oligosaccharide lipid A => UDP + Glucosyl-glucosyl-galactosyl-glucosyl-inner core oligosaccharide lipid A  (cytosol)
   Genes: unknown gene

212. heptosyltransferase IV LPS core synthesis
   ADP-L-glycero-D-manno-heptose + Glucosyl-glucosyl-galactosyl-glucosyl-inner core oligosaccharide lipid A => ADP + Core oligosaccharide lipid A  (cytosol)
   Genes: unknown gene

213. Lysophospholipase L2 2 acylglycerophosphotidate n C14 1, EC 3.1.1.5
   H2O + 2-tetradec-7-enoyl-sn-glycerol 3-phosphate => 2 H+ + Glycerol 3-phosphate + Tetradecenoate (n-C14:1)  (cytosol)
   Genes: (Aliivibrio_salmonicida_A_NWS_MAG_00012__testmultiplegenomes.RAST.CDS.1985 or Aliivibrio_salmonicida_A_NWS_MAG_00012__testmultiplegenomes.RAST.CDS.1497) or (Aliivibrio_salmonicida_A_NWS_MAG_00012__testmultiplegenomes.RAST.CDS.2821 or Aliivibrio_salmonicida_A_NWS_MAG_00012__testmultiplegenomes.RAST.CDS.2364)

214. Lysophospholipase L2 2 acylglycerophosphoethanolamine n C14 1, EC 3.1.1.5
   H2O + 2-Acyl-sn-glycero-3-phosphoethanolamine (n-C14:1) => H+ + Tetradecenoate (n-C14:1) + Sn-Glycero-3-phosphoethanolamine  (cytosol)
   Genes: (Aliivibrio_salmonicida_A_NWS_MAG_00012__testmultiplegenomes.RAST.CDS.1497 or Aliivibrio_salmonicida_A_NWS_MAG_00012__testmultiplegenomes.RAST.CDS.1985) or (Aliivibrio_salmonicida_A_NWS_MAG_00012__testmultiplegenomes.RAST.CDS.2364 or Aliivibrio_salmonicida_A_NWS_MAG_00012__testmultiplegenomes.RAST.CDS.2821)

215. Lysophospholipase L2 2 acylglycerophosphoglycerol n C14 1, EC 3.1.1.5
   H2O + 2-Acyl-sn-glycero-3-phosphoglycerol (n-C14:1) => H+ + Tetradecenoate (n-C14:1) + Glycerophosphoglycerol  (cytosol)
   Genes: (Aliivibrio_salmonicida_A_NWS_MAG_00012__testmultiplegenomes.RAST.CDS.1985 or Aliivibrio_salmonicida_A_NWS_MAG_00012__testmultiplegenomes.RAST.CDS.1497) or (Aliivibrio_salmonicida_A_NWS_MAG_00012__testmultiplegenomes.RAST.CDS.2364 or Aliivibrio_salmonicida_A_NWS_MAG_00012__testmultiplegenomes.RAST.CDS.2821)

216. murein D D carboxypeptidase murein5px4p periplasm, EC 3.4.16.4
   H2O + Two disacharide linked murein units, pentapeptide crosslinked tetrapeptide (A2pm->D-ala) (middle of chain) <=> D-Alanine + Two disacharide linked murein units, tetrapeptide corsslinked tetrapeptide (A2pm->D-ala) (middle of chain)  (cytosol)
   Genes: Aliivibrio_salmonicida_A_NWS_MAG_00012__testmultiplegenomes.RAST.CDS.1844

217. murein D D carboxypeptidase murein5p4p periplasm, EC 3.4.16.4
   H2O + Two linked disacharide pentapeptide and tetrapeptide murein units (uncrosslinked, middle of chain) <=> D-Alanine + Two linked disacharide tetrapeptide murein units (uncrosslinked, middle of chain)  (cytosol)
   Genes: Aliivibrio_salmonicida_A_NWS_MAG_00012__testmultiplegenomes.RAST.CDS.1844

218. murein D D endopeptidase murein4px4px4p periplasm
   H2O + Three disacharide linked murein units (tetrapeptide crosslinked tetrapeptide (A2pm->D-ala) & tetrapeptide corsslinked tetrapeptide (A2pm->D-ala)) (middle of chain) <=> Three disacharide linked murein units (tetrapeptide crosslinked tetrapeptide (A2pm->D-ala), one uncrosslinked tetrapaptide) (middle of chain)  (cytosol)
   Genes: Aliivibrio_salmonicida_A_NWS_MAG_00012__testmultiplegenomes.RAST.CDS.1844

219. Maltodextrin phosphorylase maltohexaose
   Phosphate + Maltohexaose <=> D-Glucose 1-phosphate + Maltopentaose  (cytosol)
   Genes: Aliivibrio_salmonicida_A_NWS_MAG_00012__testmultiplegenomes.RAST.CDS.1480

220. Maltodextrin phosphorylase maltopentaose
   Phosphate + Maltopentaose <=> D-Glucose 1-phosphate + Maltotetraose  (cytosol)
   Genes: Aliivibrio_salmonicida_A_NWS_MAG_00012__testmultiplegenomes.RAST.CDS.1480

221. RXN0 5074c, EC 3.6.1.-, 3.6.1.15
   H2O + XTP => H+ + Phosphate + XDP  (cytosol)
   Genes: Aliivibrio_salmonicida_A_NWS_MAG_00012__testmultiplegenomes.RAST.CDS.1661

222. RXN0 5107c, EC 3.6.1.-
   H2O + DTTP => 2 H+ + Diphosphate + DTMP  (cytosol)
   Genes: Aliivibrio_salmonicida_A_NWS_MAG_00012__testmultiplegenomes.RAST.CDS.1038

223. Phosphatidylserine decarboxylase n C12 0, EC 4.1.1.65
   2 H+ + Phosphatidylserine (didodecanoyl, n-C12:0) => CO2 + Phosphatidylethanolamine (didodecanoyl, n-C12:0)  (cytosol)
   Genes: Aliivibrio_salmonicida_A_NWS_MAG_00012__testmultiplegenomes.RAST.CDS.2609 or Aliivibrio_salmonicida_A_NWS_MAG_00012__testmultiplegenomes.RAST.CDS.2677

224. Phosphatidylserine decarboxylase n C14 0, EC 4.1.1.65
   2 H+ + Phosphatidylserine (ditetradecanoyl, n-C14:0) => CO2 + Phosphatidylethanolamine (ditetradecanoyl, n-C14:0)  (cytosol)
   Genes: Aliivibrio_salmonicida_A_NWS_MAG_00012__testmultiplegenomes.RAST.CDS.2609 or Aliivibrio_salmonicida_A_NWS_MAG_00012__testmultiplegenomes.RAST.CDS.2677

225. Phosphatidylserine decarboxylase n C14 1, EC 4.1.1.65
   2 H+ + Phosphatidylserine (ditetradec-7-enoyl, n-C14:1) => CO2 + Phosphatidylethanolamine (ditetradec-7-enoyl, n-C14:1)  (cytosol)
   Genes: Aliivibrio_salmonicida_A_NWS_MAG_00012__testmultiplegenomes.RAST.CDS.2609 or Aliivibrio_salmonicida_A_NWS_MAG_00012__testmultiplegenomes.RAST.CDS.2677

226. Phosphatidylserine decarboxylase n C16 0, EC 4.1.1.65
   2 H+ + Phosphatidylserine (dihexadecanoyl, n-C16:0) => CO2 + Phosphatidylethanolamine (dihexadecanoyl, n-C16:0)  (cytosol)
   Genes: Aliivibrio_salmonicida_A_NWS_MAG_00012__testmultiplegenomes.RAST.CDS.2677 or Aliivibrio_salmonicida_A_NWS_MAG_00012__testmultiplegenomes.RAST.CDS.2609

227. Phosphatidylserine decarboxylase n C16 1, EC 4.1.1.65
   2 H+ + Phosphatidylserine (dihexadec-9-enoyl, n-C16:1) => CO2 + Phosphatidylethanolamine (dihexadec-9enoyl, n-C16:1)  (cytosol)
   Genes: Aliivibrio_salmonicida_A_NWS_MAG_00012__testmultiplegenomes.RAST.CDS.2677 or Aliivibrio_salmonicida_A_NWS_MAG_00012__testmultiplegenomes.RAST.CDS.2609

228. Phosphatidylserine decarboxylase n C18 1, EC 4.1.1.65
   2 H+ + Phosphatidylserine (dioctadec-11-enoyl, n-C18:1) => CO2 + Phosphatidylethanolamine (dioctadec-11-enoyl, n-C18:1)  (cytosol)
   Genes: Aliivibrio_salmonicida_A_NWS_MAG_00012__testmultiplegenomes.RAST.CDS.2677 or Aliivibrio_salmonicida_A_NWS_MAG_00012__testmultiplegenomes.RAST.CDS.2609

229. Sulfate adenyltransferase
   ATP + H2O + GTP + Sulfate => H+ + Phosphate + Diphosphate + GDP + Adenosine 5'-phosphosulfate  (cytosol)
   Genes: Aliivibrio_salmonicida_A_NWS_MAG_00012__testmultiplegenomes.RAST.CDS.2763 and Aliivibrio_salmonicida_A_NWS_MAG_00012__testmultiplegenomes.RAST.CDS.2764

230. Spermidine acetyltransferase N8, EC 2.3.1.57
   Acetyl-CoA + Spermidine => H+ + CoA + N8-Acetylspermidine  (cytosol)
   Genes: Aliivibrio_salmonicida_A_NWS_MAG_00012__testmultiplegenomes.RAST.CDS.1784

231. NAD kinase dTTP, EC 2.7.1.23
   NAD+ + DTTP => H+ + NADP+ + DTDP  (cytosol)
   Genes: Aliivibrio_salmonicida_A_NWS_MAG_00012__testmultiplegenomes.RAST.CDS.553

232. succinate dehyrdogenase
   FADH2 + Ubiquinone-8 => H+ + FAD + Ubiquinol-8  (cytosol)
   Genes: Aliivibrio_salmonicida_A_NWS_MAG_00012__testmultiplegenomes.RAST.CDS.2895 or Aliivibrio_salmonicida_A_NWS_MAG_00012__testmultiplegenomes.RAST.CDS.2896

233. isoheptadecanoyl phosphatidate cytidylyltransferase, EC 2.7.7.41
   CTP + pai17 => H+ + Diphosphate + cdpdihpdecg  (cytosol)
   Genes: Aliivibrio_salmonicida_A_NWS_MAG_00012__testmultiplegenomes.RAST.CDS.320

234. anteisoheptadecanoyl phosphatidate cytidylyltransferase, EC 2.7.7.41
   CTP + paai17 => H+ + Diphosphate + cdpdaihpdecg  (cytosol)
   Genes: Aliivibrio_salmonicida_A_NWS_MAG_00012__testmultiplegenomes.RAST.CDS.320

235. isotetradecanoyl phosphatidate cytidylyltransferase, EC 2.7.7.41
   CTP + pai14 => H+ + Diphosphate + cdpditdecg  (cytosol)
   Genes: Aliivibrio_salmonicida_A_NWS_MAG_00012__testmultiplegenomes.RAST.CDS.320

236. isopentadecanoyl phosphatidate cytidylyltransferase, EC 2.7.7.41
   CTP + pai15 => H+ + Diphosphate + cdpdipdecg  (cytosol)
   Genes: Aliivibrio_salmonicida_A_NWS_MAG_00012__testmultiplegenomes.RAST.CDS.320

237. anteisopentadecanoyl phosphatidate cytidylyltransferase, EC 2.7.7.41
   CTP + paai15 => H+ + Diphosphate + cdpdaipdecg  (cytosol)
   Genes: Aliivibrio_salmonicida_A_NWS_MAG_00012__testmultiplegenomes.RAST.CDS.320

238. isohexadecanoyl phosphatidate cytidylyltransferase, EC 2.7.7.41
   CTP + pai16 => H+ + Diphosphate + cdpdihdecg  (cytosol)
   Genes: Aliivibrio_salmonicida_A_NWS_MAG_00012__testmultiplegenomes.RAST.CDS.320

239. isoheptadecanoyl phosphatidylserine decarboxylase, EC 4.1.1.65
   2 H+ + psi17 => CO2 + pei17  (cytosol)
   Genes: Aliivibrio_salmonicida_A_NWS_MAG_00012__testmultiplegenomes.RAST.CDS.2677 or Aliivibrio_salmonicida_A_NWS_MAG_00012__testmultiplegenomes.RAST.CDS.2609

240. anteisoheptadecanoyl phosphatidylserine decarboxylase, EC 4.1.1.65
   2 H+ + psai17 => CO2 + peai17  (cytosol)
   Genes: Aliivibrio_salmonicida_A_NWS_MAG_00012__testmultiplegenomes.RAST.CDS.2609 or Aliivibrio_salmonicida_A_NWS_MAG_00012__testmultiplegenomes.RAST.CDS.2677

241. isotetradecanoyl phosphatidylserine decarboxylase, EC 4.1.1.65
   2 H+ + psi14 => CO2 + pei14  (cytosol)
   Genes: Aliivibrio_salmonicida_A_NWS_MAG_00012__testmultiplegenomes.RAST.CDS.2609 or Aliivibrio_salmonicida_A_NWS_MAG_00012__testmultiplegenomes.RAST.CDS.2677

242. isopentadecanoyl phosphatidylserine decarboxylase, EC 4.1.1.65
   2 H+ + psi15 => CO2 + pei15  (cytosol)
   Genes: Aliivibrio_salmonicida_A_NWS_MAG_00012__testmultiplegenomes.RAST.CDS.2609 or Aliivibrio_salmonicida_A_NWS_MAG_00012__testmultiplegenomes.RAST.CDS.2677

243. anteisopentadecanoyl phosphatidylserine decarboxylase, EC 4.1.1.65
   2 H+ + psai15 => CO2 + peai15  (cytosol)
   Genes: Aliivibrio_salmonicida_A_NWS_MAG_00012__testmultiplegenomes.RAST.CDS.2609 or Aliivibrio_salmonicida_A_NWS_MAG_00012__testmultiplegenomes.RAST.CDS.2677

244. isohexadecanoyl phosphatidylserine decarboxylase, EC 4.1.1.65
   2 H+ + psi16 => CO2 + pei16  (cytosol)
   Genes: Aliivibrio_salmonicida_A_NWS_MAG_00012__testmultiplegenomes.RAST.CDS.2677 or Aliivibrio_salmonicida_A_NWS_MAG_00012__testmultiplegenomes.RAST.CDS.2609

245. palmitoyl lipoteichoic acid synthesis n24 linked N acetylglucosamine substituted, EC 2.7.8.-
   24 UDP-N-acetyl-D-glucosamine + palmtca1 <=> 24 UDP + palmtcaacgam  (cytosol)
   Genes: Aliivibrio_salmonicida_A_NWS_MAG_00012__testmultiplegenomes.RAST.CDS.393

246. myristoyl lipoteichoic acid synthesis n24 linked N acetylglucosamine substituted, EC 2.7.8.-
   24 UDP-N-acetyl-D-glucosamine + myrstca1 <=> 24 UDP + myrstcaacgam  (cytosol)
   Genes: Aliivibrio_salmonicida_A_NWS_MAG_00012__testmultiplegenomes.RAST.CDS.393

247. stearoyl lipoteichoic acid synthesis n24 linked N acetylglucosamine substituted, EC 2.7.8.-
   24 UDP-N-acetyl-D-glucosamine + sttca1 <=> 24 UDP + sttcaacgam  (cytosol)
   Genes: Aliivibrio_salmonicida_A_NWS_MAG_00012__testmultiplegenomes.RAST.CDS.393

248. isotetradecanoyl lipoteichoic acid synthesis n24 linked N acetylglucosamine substituted, EC 2.7.8.-
   24 UDP-N-acetyl-D-glucosamine + i14tca1 <=> 24 UDP + i14tcaacgam  (cytosol)
   Genes: Aliivibrio_salmonicida_A_NWS_MAG_00012__testmultiplegenomes.RAST.CDS.393

249. isopentadecanoyl lipoteichoic acid synthesis n24 linked N acetylglucosamine substituted, EC 2.7.8.-
   24 UDP-N-acetyl-D-glucosamine + i15tca1 <=> 24 UDP + i15tcaacgam  (cytosol)
   Genes: Aliivibrio_salmonicida_A_NWS_MAG_00012__testmultiplegenomes.RAST.CDS.393

250. anteisopentadecanoyl lipoteichoic acid synthesis n24 linked N acetylglucosamine substituted, EC 2.7.8.-
   24 UDP-N-acetyl-D-glucosamine + ai15tca1 <=> 24 UDP + ai15tcaacgam  (cytosol)
   Genes: Aliivibrio_salmonicida_A_NWS_MAG_00012__testmultiplegenomes.RAST.CDS.393

251. isohexadecanoyl lipoteichoic acid synthesis n24 linked N acetylglucosamine substituted, EC 2.7.8.-
   24 UDP-N-acetyl-D-glucosamine + i16tca1 <=> 24 UDP + i16tcaacgam  (cytosol)
   Genes: Aliivibrio_salmonicida_A_NWS_MAG_00012__testmultiplegenomes.RAST.CDS.393

252. 4 phosphonooxythreonine NAD oxidoreductase, EC 1.1.1.262
   NAD+ + O-Phospho-4-hydroxy-L-threonine => CO2 + NADH + 3a2opp  (cytosol)
   Genes: Aliivibrio_salmonicida_A_NWS_MAG_00012__testmultiplegenomes.RAST.CDS.994 or Aliivibrio_salmonicida_A_NWS_MAG_00012__testmultiplegenomes.RAST.CDS.863

253. Methyltransferase, EC 2.1.1.-
   S-Adenosyl-L-methionine + thglu => H+ + S-Adenosyl-L-homocysteine + 5mthglu  (cytosol)
   Genes: Aliivibrio_salmonicida_A_NWS_MAG_00012__testmultiplegenomes.RAST.CDS.2602

254. R05611, EC 2.5.1.-
   Isopentenyl diphosphate + All-trans-Heptaprenyl diphosphate => H+ + Diphosphate + All-trans-Octaprenyl diphosphate  (cytosol)
   Genes: unknown gene

255. methionyl aminopeptidase
   H2O + Glycylproline => Glycine + L-Proline  (cytosol)
   Genes: Aliivibrio_salmonicida_A_NWS_MAG_00012__testmultiplegenomes.RAST.CDS.326 or Aliivibrio_salmonicida_A_NWS_MAG_00012__testmultiplegenomes.RAST.CDS.720 or Aliivibrio_salmonicida_A_NWS_MAG_00012__testmultiplegenomes.RAST.CDS.825 or Aliivibrio_salmonicida_A_NWS_MAG_00012__testmultiplegenomes.RAST.CDS.58 or Aliivibrio_salmonicida_A_NWS_MAG_00012__testmultiplegenomes.RAST.CDS.746

256. proline oxidase, EC 1.5.1.2
   L-Proline + Ubiquinone-8 => H+ + 1-Pyrroline-5-carboxylate + Ubiquinol-8  (cytosol)
   Genes: Aliivibrio_salmonicida_A_NWS_MAG_00012__testmultiplegenomes.RAST.CDS.448

257. RXN0 6979c, EC 3.4.13.18
   H2O + L alaninylleucine => L-Alanine + L-Leucine  (cytosol)
   Genes: Aliivibrio_salmonicida_A_NWS_MAG_00012__testmultiplegenomes.RAST.CDS.326 or Aliivibrio_salmonicida_A_NWS_MAG_00012__testmultiplegenomes.RAST.CDS.720 or Aliivibrio_salmonicida_A_NWS_MAG_00012__testmultiplegenomes.RAST.CDS.825 or Aliivibrio_salmonicida_A_NWS_MAG_00012__testmultiplegenomes.RAST.CDS.58 or Aliivibrio_salmonicida_A_NWS_MAG_00012__testmultiplegenomes.RAST.CDS.746

258. Protein biosynthesis
   => proteinsynth  (cytosol)
   Genes: (Aliivibrio_salmonicida_A_NWS_MAG_00012__testmultiplegenomes.RAST.CDS.1631 and Aliivibrio_salmonicida_A_NWS_MAG_00012__testmultiplegenomes.RAST.CDS.1884 and Aliivibrio_salmonicida_A_NWS_MAG_00012__testmultiplegenomes.RAST.CDS.1941 and Aliivibrio_salmonicida_A_NWS_MAG_00012__testmultiplegenomes.RAST.CDS.2094 and Aliivibrio_salmonicida_A_NWS_MAG_00012__testmultiplegenomes.RAST.CDS.86 and Aliivibrio_salmonicida_A_NWS_MAG_00012__testmultiplegenomes.RAST.CDS.1672 and Aliivibrio_salmonicida_A_NWS_MAG_00012__testmultiplegenomes.RAST.CDS.1632 and Aliivibrio_salmonicida_A_NWS_MAG_00012__testmultiplegenomes.RAST.CDS.325 and Aliivibrio_salmonicida_A_NWS_MAG_00012__testmultiplegenomes.RAST.CDS.1813 and Aliivibrio_salmonicida_A_NWS_MAG_00012__testmultiplegenomes.RAST.CDS.2570 and Aliivibrio_salmonicida_A_NWS_MAG_00012__testmultiplegenomes.RAST.CDS.1669 and Aliivibrio_salmonicida_A_NWS_MAG_00012__testmultiplegenomes.RAST.CDS.752 and Aliivibrio_salmonicida_A_NWS_MAG_00012__testmultiplegenomes.RAST.CDS.2017 and Aliivibrio_salmonicida_A_NWS_MAG_00012__testmultiplegenomes.RAST.CDS.2698 and Aliivibrio_salmonicida_A_NWS_MAG_00012__testmultiplegenomes.RAST.CDS.668 and Aliivibrio_salmonicida_A_NWS_MAG_00012__testmultiplegenomes.RAST.CDS.667 and Aliivibrio_salmonicida_A_NWS_MAG_00012__testmultiplegenomes.RAST.CDS.613 and Aliivibrio_salmonicida_A_NWS_MAG_00012__testmultiplegenomes.RAST.CDS.2734 and Aliivibrio_salmonicida_A_NWS_MAG_00012__testmultiplegenomes.RAST.CDS.56 and Aliivibrio_salmonicida_A_NWS_MAG_00012__testmultiplegenomes.RAST.CDS.1767 and Aliivibrio_salmonicida_A_NWS_MAG_00012__testmultiplegenomes.RAST.CDS.1870 and Aliivibrio_salmonicida_A_NWS_MAG_00012__testmultiplegenomes.RAST.CDS.1873 and Aliivibrio_salmonicida_A_NWS_MAG_00012__testmultiplegenomes.RAST.CDS.546 and Aliivibrio_salmonicida_A_NWS_MAG_00012__testmultiplegenomes.RAST.CDS.2327 and Aliivibrio_salmonicida_A_NWS_MAG_00012__testmultiplegenomes.RAST.CDS.954 and Aliivibrio_salmonicida_A_NWS_MAG_00012__testmultiplegenomes.RAST.CDS.2696 and (Aliivibrio_salmonicida_A_NWS_MAG_00012__testmultiplegenomes.RAST.CDS.2200 or Aliivibrio_salmonicida_A_NWS_MAG_00012__testmultiplegenomes.RAST.CDS.1836) and Aliivibrio_salmonicida_A_NWS_MAG_00012__testmultiplegenomes.RAST.CDS.955 and Aliivibrio_salmonicida_A_NWS_MAG_00012__testmultiplegenomes.RAST.CDS.478 and Aliivibrio_salmonicida_A_NWS_MAG_00012__testmultiplegenomes.RAST.CDS.479 and Aliivibrio_salmonicida_A_NWS_MAG_00012__testmultiplegenomes.RAST.CDS.2011 and Aliivibrio_salmonicida_A_NWS_MAG_00012__testmultiplegenomes.RAST.CDS.1287 and Aliivibrio_salmonicida_A_NWS_MAG_00012__testmultiplegenomes.RAST.CDS.73 and Aliivibrio_salmonicida_A_NWS_MAG_00012__testmultiplegenomes.RAST.CDS.1812 and Aliivibrio_salmonicida_A_NWS_MAG_00012__testmultiplegenomes.RAST.CDS.855 and Aliivibrio_salmonicida_A_NWS_MAG_00012__testmultiplegenomes.RAST.CDS.2699 and Aliivibrio_salmonicida_A_NWS_MAG_00012__testmultiplegenomes.RAST.CDS.106 and Aliivibrio_salmonicida_A_NWS_MAG_00012__testmultiplegenomes.RAST.CDS.854 and Aliivibrio_salmonicida_A_NWS_MAG_00012__testmultiplegenomes.RAST.CDS.2290) or Aliivibrio_salmonicida_A_NWS_MAG_00012__testmultiplegenomes.RAST.CDS.308 or Aliivibrio_salmonicida_A_NWS_MAG_00012__testmultiplegenomes.RAST.CDS.2649 or Aliivibrio_salmonicida_A_NWS_MAG_00012__testmultiplegenomes.RAST.CDS.477 or Aliivibrio_salmonicida_A_NWS_MAG_00012__testmultiplegenomes.RAST.CDS.480

259. DNA replication
   => dnarep  (cytosol)
   Genes: (Aliivibrio_salmonicida_A_NWS_MAG_00012__testmultiplegenomes.RAST.CDS.2637 or Aliivibrio_salmonicida_A_NWS_MAG_00012__testmultiplegenomes.RAST.CDS.299) or (Aliivibrio_salmonicida_A_NWS_MAG_00012__testmultiplegenomes.RAST.CDS.2294 and Aliivibrio_salmonicida_A_NWS_MAG_00012__testmultiplegenomes.RAST.CDS.2314 and Aliivibrio_salmonicida_A_NWS_MAG_00012__testmultiplegenomes.RAST.CDS.310 and Aliivibrio_salmonicida_A_NWS_MAG_00012__testmultiplegenomes.RAST.CDS.646 and Aliivibrio_salmonicida_A_NWS_MAG_00012__testmultiplegenomes.RAST.CDS.85 and Aliivibrio_salmonicida_A_NWS_MAG_00012__testmultiplegenomes.RAST.CDS.603 and Aliivibrio_salmonicida_A_NWS_MAG_00012__testmultiplegenomes.RAST.CDS.1838 and Aliivibrio_salmonicida_A_NWS_MAG_00012__testmultiplegenomes.RAST.CDS.2295 and Aliivibrio_salmonicida_A_NWS_MAG_00012__testmultiplegenomes.RAST.CDS.2297 and Aliivibrio_salmonicida_A_NWS_MAG_00012__testmultiplegenomes.RAST.CDS.2179 and Aliivibrio_salmonicida_A_NWS_MAG_00012__testmultiplegenomes.RAST.CDS.1970) or Aliivibrio_salmonicida_A_NWS_MAG_00012__testmultiplegenomes.RAST.CDS.359 or Aliivibrio_salmonicida_A_NWS_MAG_00012__testmultiplegenomes.RAST.CDS.57 or Aliivibrio_salmonicida_A_NWS_MAG_00012__testmultiplegenomes.RAST.CDS.104

260. RNA transcription
   => rnatrans  (cytosol)
   Genes: Aliivibrio_salmonicida_A_NWS_MAG_00012__testmultiplegenomes.RAST.CDS.1127 and Aliivibrio_salmonicida_A_NWS_MAG_00012__testmultiplegenomes.RAST.CDS.103 and Aliivibrio_salmonicida_A_NWS_MAG_00012__testmultiplegenomes.RAST.CDS.2289 and (Aliivibrio_salmonicida_A_NWS_MAG_00012__testmultiplegenomes.RAST.CDS.482 or Aliivibrio_salmonicida_A_NWS_MAG_00012__testmultiplegenomes.RAST.CDS.481) and Aliivibrio_salmonicida_A_NWS_MAG_00012__testmultiplegenomes.RAST.CDS.2323 and Aliivibrio_salmonicida_A_NWS_MAG_00012__testmultiplegenomes.RAST.CDS.1047 and (Aliivibrio_salmonicida_A_NWS_MAG_00012__testmultiplegenomes.RAST.CDS.482 or Aliivibrio_salmonicida_A_NWS_MAG_00012__testmultiplegenomes.RAST.CDS.481)

261. cyclic bis3 5diguanylate 3 guanylylhydrolase, EC 3.1.4.52
   H2O + cdiGMP <=> H+ + 5'-Phosphoguanylyl(3'->5')guanosine  (cytosol)
   Genes: Aliivibrio_salmonicida_A_NWS_MAG_00012__testmultiplegenomes.RAST.CDS.1715 or Aliivibrio_salmonicida_A_NWS_MAG_00012__testmultiplegenomes.RAST.CDS.2077

262. RXN 13329c
   Ammonium + Glyoxylate => H2O + imogly  (cytosol)
   Genes: unknown gene

263. R_rxn42230, EC 2.5.1.17
   2 ATP + Reduced-Flavoproteins + 2 Cbi(II) <=> 3 H+ + 2 Inorganic triphosphate + 2 Adenosyl cobinamide + Oxidized-Flavoproteins  (cytosol)
   Genes: Aliivibrio_salmonicida_A_NWS_MAG_00012__testmultiplegenomes.RAST.CDS.2443 or Aliivibrio_salmonicida_A_NWS_MAG_00012__testmultiplegenomes.RAST.CDS.2738

264. Triphosphate phosphohydrolase, EC 3.6.1.1, 3.6.1.25
   H2O + Inorganic triphosphate => 2 H+ + Phosphate + Diphosphate  (cytosol)
   Genes: Aliivibrio_salmonicida_A_NWS_MAG_00012__testmultiplegenomes.RAST.CDS.2081

265. adenylate kinase Inorganic triphosphate
   AMP + Inorganic triphosphate <=> ADP + Diphosphate  (cytosol)
   Genes: Aliivibrio_salmonicida_A_NWS_MAG_00012__testmultiplegenomes.RAST.CDS.1651

266. reduced riboflavin NADP plus oxidoreductase, EC 1.5.1.30, 1.5.1.41
   NADP+ + Reduced riboflavin <=> 2 H+ + Riboflavin + NADPH  (cytosol)
   Genes: Aliivibrio_salmonicida_A_NWS_MAG_00012__testmultiplegenomes.RAST.CDS.1361

267. reduced riboflavin NAD plus oxidoreductase, EC 1.5.1.30, 1.5.1.41
   2 H+ + Riboflavin + NADH <=> NAD+ + Reduced riboflavin  (cytosol)
   Genes: Aliivibrio_salmonicida_A_NWS_MAG_00012__testmultiplegenomes.RAST.CDS.1361

268. biotin carboxyl carrier protein carbon dioxide ligase ADP forming, EC 6.3.4.14
   ATP + Bicarbonate + Holocarboxylase (biotin covalent bound to Lys residue of apoC) => H+ + ADP + Phosphate + Apocarboxylase (Lys residue)  (cytosol)
   Genes: Aliivibrio_salmonicida_A_NWS_MAG_00012__testmultiplegenomes.RAST.CDS.2430 and Aliivibrio_salmonicida_A_NWS_MAG_00012__testmultiplegenomes.RAST.CDS.2431

269. Acetyl CoA carbon dioxide ligase ADP forming, EC 6.4.1.2
   Acetyl-CoA + Apocarboxylase (Lys residue) => Malonyl CoA + Holocarboxylase (biotin covalent bound to Lys residue of apoC)  (cytosol)
   Genes: Aliivibrio_salmonicida_A_NWS_MAG_00012__testmultiplegenomes.RAST.CDS.309 and Aliivibrio_salmonicida_A_NWS_MAG_00012__testmultiplegenomes.RAST.CDS.1961